# Cardiolipin Biosynthesis CL(18:1(9Z)/16:0/18:2(9Z,12Z)/18:1(11Z)) (SMP0079100, PW080116)

Organism: Bos taurus
Category: Metabolite Pathway / Metabolic
Propagated by homology from SMP0028902

## Summary
Cardiolipin (CL) is an important component of the inner mitochondrial membrane where it constitutes about 20% of the total lipid composition. It is essential for the optimal function of numerous enzymes that are involved in mitochondrial energy metabolism. (Wikipedia) Cardiolipin biosynthesis occurs mainly in the mitochondria, but there also exists an alternative synthesis route for CDP-diacylglycerol that takes place in the endoplasmic reticulum. This second route may supplement this pathway. All membrane-localized enzymes are coloured dark green in the image. First, dihydroxyacetone phosphate (or glycerone phosphate) from glycolysis is used by the cytosolic enzyme glycerol-3-phosphate dehydrogenase [NAD(+)] to synthesize sn-glycerol 3-phosphate. Second, the mitochondrial outer membrane enzyme glycerol-3-phosphate acyltransferase esterifies an acyl-group to the sn-1 position of sn-glycerol 3-phosphate to form 1-acyl-sn-glycerol 3-phosphate (lysophosphatidic acid or LPA). Third, the enzyme 1-acyl-sn-glycerol-3-phosphate acyltransferase converts LPA into phosphatidic acid (PA or 1,2-diacyl-sn-glycerol 3-phosphate) by esterifying an acyl-group to the sn-2 position of the glycerol backbone. PA is then transferred to the inner mitochondrial membrane to continue cardiolipin synthesis. Fourth, magnesium-dependent phosphatidate cytidylyltransferase catalyzes the conversion of PA into CDP-diacylglycerol. Fifth, CDP-diacylglycerol--glycerol-3-phosphate 3-phosphatidyltransferase synthesizes phosphatidylglycerophosphate (PGP). Sixth, phosphatidylglycerophosphatase and protein-tyrosine phosphatase dephosphorylates PGP to form phosphatidylglycerol (PG). Last, cardiolipin synthase catalyzes the synthesis of cardiolipin by transferring a phosphatidyl group from a second CDP-diacylglycerol to PG. It requires a divalent metal cation cofactor.

## Reactions
1. NADH + Dihydroxyacetone phosphate + Hydrogen Ion => NAD + Glycerol 3-phosphate; enzyme: Glycerol-3-phosphate dehydrogenase [NAD(+)], cytoplasmic (GPD1)
2. Oleoyl-CoA + Glycerol 3-phosphate => Coenzyme A + LPA(18:1(9Z)/0:0); enzyme: Dihydroxyacetone phosphate acyltransferase (GNPAT)
3. LPA(18:1(9Z)/0:0) + Palmityl-CoA => Coenzyme A + PA(18:1(9Z)/16:0); enzyme: 1-acyl-sn-glycerol-3-phosphate acyltransferase delta (AGPAT4)
4. Transport: PA(18:1(9Z)/16:0) [Mitochondrial Outer Membrane] => PA(18:1(9Z)/16:0) [Mitochondrial Inner Membrane]
5. PA(18:1(9Z)/16:0) + Cytidine triphosphate => CDP-DG(18:1(9Z)/16:0) + Pyrophosphate; enzyme: Phosphatidate cytidylyltransferase 2 (CDS2); EC 2.7.7.41
6. CDP-DG(18:1(9Z)/16:0) + Glycerol 3-phosphate => Cytidine monophosphate + PGP(18:1(9Z)/16:0); enzyme: CDP-diacylglycerol--glycerol-3-phosphate 3-phosphatidyltransferase, mitochondrial (PGS1); EC 2.7.8.5
7. PGP(18:1(9Z)/16:0) + Water => PG(18:1(9Z)/16:0) + Phosphate; enzyme: Protein tyrosine phosphatase, mitochondrial 1 (PTPMT1)
8. CDP-DG(18:2(9Z,12Z)/18:1(11Z)) + PG(18:1(9Z)/16:0) => Cytidine monophosphate + CL(18:1(9Z)/16:0/18:2(9Z,12Z)/18:1(11Z)); enzyme: CRLS1 protein (CRLS1)

## Linked pathways
Glycolysis via Dihydroxyacetone phosphate

## Proteins
Glycerol-3-phosphate dehydrogenase [NAD(+)], cytoplasmic (GPD1, Q5EA88); Phosphatidate cytidylyltransferase 2 (CDS2, A0JNC1); Dihydroxyacetone phosphate acyltransferase (GNPAT, A4IF87); CDP-diacylglycerol--glycerol-3-phosphate 3-phosphatidyltransferase, mitochondrial (PGS1, Q2KJ28); CRLS1 protein (CRLS1, A5PJS7); Protein tyrosine phosphatase, mitochondrial 1 (PTPMT1, Q2NKZ7); 1-acyl-sn-glycerol-3-phosphate acyltransferase delta (AGPAT4, Q5E9R2)

## Metabolites
CDP-DG(18:1(9Z)/16:0); CDP-DG(18:2(9Z,12Z)/18:1(11Z)); CL(18:1(9Z)/16:0/18:2(9Z,12Z)/18:1(11Z)); Coenzyme A; Cytidine monophosphate; Cytidine triphosphate; Dihydroxyacetone phosphate; Glycerol 3-phosphate; Hydrogen Ion; LPA(18:1(9Z)/0:0); NAD; NADH; Oleoyl-CoA; PA(18:1(9Z)/16:0); PG(18:1(9Z)/16:0); PGP(18:1(9Z)/16:0); Palmityl-CoA; Phosphate; Pyrophosphate; Water

## References
PMID 22409430, PMID 16305752, PMID 19393038